One subsystem of bin.2.orig (franciscozorrilla/metaGEM), a genome-scale metabolic model of an organism or community that the file does not name: 63 reactions and 16 genes.
The model file names no subsystems; reactions are grouped by the subsystem or pathway that their identifiers have in BiGG, VMH, KEGG or MetaCyc, so a group may be only a fragment of its pathway.

1. Adenylate kinase, EC 2.7.4.3
   AMP + ATP ⇌ 2 ADP  (cytosol)

2. Adentylate kinase (GTP), EC 2.7.4.4
   AMP + GTP ⇌ ADP + GDP  (cytosol)

3. ATP amine hydrolysis (spontaneous), EC 3.5.4.18
   ATP + H+ + H2O → ITP + Ammonium  (cytosol)
   Genes: none (spontaneous)

4. Adentylate kinase (ITP)
   AMP + ITP ⇌ ADP + IDP  (cytosol)

5. Nucleoside-triphosphatase (ITP), EC 3.6.1.5
   H2O + ITP → H+ + IDP + Phosphate  (cytosol)
   Genes: NODE_6596_length_1131_cov_1_846654

6. Nucleoside triphosphate pyrophosphorylase (itp), EC 3.6.1.8
   H2O + ITP → H+ + IMP + Diphosphate  (cytosol)
   Genes: NODE_1764_length_2410_cov_2_018684

7. Cytidylate kinase (CMP), EC 2.7.4.25
   ATP + CMP ⇌ ADP + CDP  (cytosol)
   Genes: NODE_3050_length_1732_cov_1_944544

8. Ribonucleoside-diphosphate reductase (CDP), EC 1.17.4.1
   CDP + Reduced thioredoxin → DCDP + H2O + Oxidized thioredoxin  (cytosol)
   Genes: NODE_6674_length_1125_cov_1_982243

9. Cytidylate kinase (dCMP), EC 2.7.4.25
   ATP + DCMP ⇌ ADP + DCDP  (cytosol)
   Genes: NODE_3050_length_1732_cov_1_944544

10. Nucleoside-diphosphate kinase (ATP:dCDP), EC 2.7.4.6
   ATP + DCDP ⇌ ADP + DCTP  (cytosol)

11. Deoxyguanylate kinase (dGMP:ATP), EC 2.7.4.8
   ATP + DGMP ⇌ ADP + DGDP  (cytosol)
   Genes: NODE_4597_length_1371_cov_1_929331

12. Dihydrouracil dehydrogenase (NAD), EC 1.3.1.1
   5,6-dihydrouracil + Nicotinamide adenine dinucleotide ⇌ H+ + Nicotinamide adenine dinucleotide - reduced + Uracil  (cytosol)
   Genes: NODE_2936_length_1769_cov_2_476079

13. GTP amine hydrolysis (spontaneous)
   GTP + H+ + H2O → Ammonium + XTP  (cytosol)
   Genes: none (spontaneous)

14. Nucleoside triphosphate pyrophosphorylase (xtp), EC 3.6.1.66
   H2O + XTP → H+ + Diphosphate + Xanthosine 5'-phosphate  (cytosol)
   Genes: NODE_1764_length_2410_cov_2_018684

15. Malonic semialdehyde reductase, EC 1.1.1.298
   H+ + Malonate semialdehyde + Nicotinamide adenine dinucleotide phosphate - reduced → 3-Hydroxypropanoate + Nicotinamide adenine dinucleotide phosphate  (cytosol)

16. Nucleoside-diphosphate kinase (ATP:UDP), EC 2.7.4.6
   ATP + UDP ⇌ ADP + UTP  (cytosol)

17. Ribonucleoside triphosphate reductase  UTP, EC 1.17.4.2
   Reduced thioredoxin + UTP → DUTP + H2O + Oxidized thioredoxin  (cytosol)
   Genes: NODE_1091_length_3249_cov_2_058860

18. DUTP diphosphatase, EC 3.6.1.23
   DUTP + H2O → DUMP + H+ + Diphosphate  (cytosol)
   Genes: NODE_320_length_6840_cov_2_490052

19. 5'-nucleotidase (dUMP), EC 3.1.3.89
   DUMP + H2O → Deoxyuridine + Phosphate  (cytosol)
   Genes: NODE_996_length_3435_cov_2_142604

20. Deoxyuridine kinase (ATP:Deoxyuridine), EC 2.7.1.21
   ATP + Deoxyuridine → ADP + DUMP + H+  (cytosol)

21. Thymidylate synthase, EC 2.1.1.45
   DUMP + 5,10-Methylenetetrahydrofolate → 7,8-Dihydrofolate + DTMP  (cytosol)
   Genes: NODE_1977_length_2247_cov_1_809307

22. DTMP kinase, EC 2.7.4.9
   ATP + DTMP ⇌ ADP + DTDP  (cytosol)
   Genes: NODE_1977_length_2247_cov_1_809307

23. Nucleoside-diphosphate kinase (ATP:dTDP), EC 2.7.4.6
   ATP + DTDP ⇌ ADP + DTTP  (cytosol)

24. 5'-nucleotidase (dTMP), EC 3.1.3.89
   DTMP + H2O → Phosphate + Thymidine  (cytosol)
   Genes: NODE_996_length_3435_cov_2_142604

25. Thymidine kinase (ATP:thymidine), EC 2.7.1.21
   ATP + Thymidine → ADP + DTMP + H+  (cytosol)

26. Thymidine phosphorylase, EC 2.4.2.4
   Phosphate + Thymidine ⇌ 2-Deoxy-D-ribose 1-phosphate + Thymine  (cytosol)

27. Purine-nucleoside phosphorylase (Deoxyadenosine), EC 2.4.2.1
   Deoxyadenosine + Phosphate ⇌ 2-Deoxy-D-ribose 1-phosphate + Adenine  (cytosol)

28. Purine-nucleoside phosphorylase (Deoxyguanosine), EC 2.4.2.4
   Deoxyguanosine + Phosphate ⇌ 2-Deoxy-D-ribose 1-phosphate + Guanine  (cytosol)

29. Purine-nucleoside phosphorylase (Deoxyinosine), EC 2.4.2.4
   Deoxyinosine + Phosphate ⇌ 2-Deoxy-D-ribose 1-phosphate + Hypoxanthine  (cytosol)

30. Hypoxanthine phosphoribosyltransferase (Hypoxanthine), EC 2.4.2.8
   Hypoxanthine + 5-Phospho-alpha-D-ribose 1-diphosphate → IMP + Diphosphate  (cytosol)
   Genes: NODE_4655_length_1362_cov_1_990054

31. Guanine phosphoribosyltransferase, EC 2.4.2.8
   Guanine + 5-Phospho-alpha-D-ribose 1-diphosphate → GMP + Diphosphate  (cytosol)
   Genes: NODE_4655_length_1362_cov_1_990054

32. Guanylate kinase (GMP:ATP), EC 2.7.4.8
   ATP + GMP ⇌ ADP + GDP  (cytosol)
   Genes: NODE_4597_length_1371_cov_1_929331

33. Adenine deaminase, EC 3.5.4.2
   Adenine + H+ + H2O → Hypoxanthine + Ammonium  (cytosol)
   Genes: NODE_2428_length_1971_cov_2_014614

34. Uridylate kinase (dUMP), EC 2.7.4.9
   ATP + DUMP ⇌ ADP + DUDP  (cytosol)
   Genes: NODE_3050_length_1732_cov_1_944544

35. Ribonucleoside-triphosphate reductase (UTP) (flavodoxin)
   UTP + Flavodoxin (reduced) - obsolete → DUTP + H2O + Flavodoxin (oxidized) - obsolete  (cytosol)
   Genes: NODE_1091_length_3249_cov_2_058860 or (NODE_1091_length_3249_cov_2_058860 and NODE_2607_length_1891_cov_2_341503)

36. Ribonucleoside-triphosphate reductase (UTP) (flavodoxin)
   2 Flavodoxin reduced + 2 H+ + UTP → DUTP + 2 Flavodoxin semi oxidized + H2O  (cytosol)
   Genes: NODE_1091_length_3249_cov_2_058860 or (NODE_1091_length_3249_cov_2_058860 and NODE_2607_length_1891_cov_2_341503)

37. Nicotinate-nucleotide adenylyltransferase, EC 2.7.7.18
   ATP + H+ + Nicotinate D-ribonucleotide ⇌ Deamino-NAD+ + Diphosphate  (cytosol)

38. 5'-nucleotidase (dCMP), EC 3.1.3.89
   DCMP + H2O → Deoxycytidine + Phosphate  (cytosol)
   Genes: NODE_996_length_3435_cov_2_142604

39. Deoxycytidine deaminase, EC 3.5.4.5
   Deoxycytidine + H+ + H2O → Deoxyuridine + Ammonium  (cytosol)

40. 5'-nucleotidase (dGMP), EC 3.1.3.89
   DGMP + H2O → Deoxyguanosine + Phosphate  (cytosol)
   Genes: NODE_996_length_3435_cov_2_142604

41. Nucleoside-triphosphatase (GTP), EC 3.6.5.6
   GTP + H2O → GDP + H+ + Phosphate  (cytosol)
   Genes: NODE_6596_length_1131_cov_1_846654

42. Nucleoside-triphosphatase (CTP), EC 3.6.1.5
   CTP + H2O → CDP + H+ + Phosphate  (cytosol)
   Genes: NODE_6596_length_1131_cov_1_846654

43. Ribonucleoside-diphosphate reductase (ADP), EC 1.17.4.1
   ADP + Reduced thioredoxin → DADP + H2O + Oxidized thioredoxin  (cytosol)
   Genes: NODE_6674_length_1125_cov_1_982243

44. Deoxyadenylate kinase, EC 2.7.4.3
   ATP + DAMP ⇌ ADP + DADP  (cytosol)
   Genes: NODE_7696_length_1047_cov_1_799395

45. Nucleoside-diphosphate kinase (ATP:dADP), EC 2.7.4.6
   ATP + DADP ⇌ ADP + DATP  (cytosol)

46. DATP amine hydrolysis (spontaneous)
   DATP + H+ + H2O → DITP + Ammonium  (cytosol)
   Genes: none (spontaneous)

47. Nucleoside triphosphate pyrophosphorylase (ditp), EC 3.6.1.66
   DITP + H2O → DIMP + H+ + Diphosphate  (cytosol)
   Genes: NODE_1764_length_2410_cov_2_018684

48. 5'-nucleotidase (dIMP)
   DIMP + H2O → Deoxyinosine + Phosphate  (cytosol)
   Genes: NODE_996_length_3435_cov_2_142604

49. Nucleoside triphosphate pyrophosphorylase (datp), EC 3.6.1.19
   DATP + H2O → DAMP + H+ + Diphosphate  (cytosol)
   Genes: NODE_2435_length_1968_cov_2_115525

50. 5'-nucleotidase (dAMP), EC 3.1.3.89
   DAMP + H2O → Deoxyadenosine + Phosphate  (cytosol)
   Genes: NODE_996_length_3435_cov_2_142604

51. Ribonucleoside-diphosphate reductase (GDP), EC 1.17.4.1
   GDP + Reduced thioredoxin → DGDP + H2O + Oxidized thioredoxin  (cytosol)
   Genes: NODE_6674_length_1125_cov_1_982243

52. Ribonucleoside-diphosphate reductase (UDP), EC 1.17.4.1
   Reduced thioredoxin + UDP → DUDP + H2O + Oxidized thioredoxin  (cytosol)
   Genes: NODE_6674_length_1125_cov_1_982243

53. Ribonucleoside triphosphate reductase  ATP, EC 1.17.4.2
   ATP + Reduced thioredoxin → DATP + H2O + Oxidized thioredoxin  (cytosol)
   Genes: NODE_1091_length_3249_cov_2_058860

54. Ribonucleoside-triphosphate reductase (ATP) (flavodoxin)
   ATP + Flavodoxin (reduced) - obsolete → DATP + H2O + Flavodoxin (oxidized) - obsolete  (cytosol)
   Genes: NODE_1091_length_3249_cov_2_058860 or (NODE_1091_length_3249_cov_2_058860 and NODE_2607_length_1891_cov_2_341503)

55. Ribonucleoside-triphosphate reductase (ATP) (flavodoxin)
   ATP + 2 Flavodoxin reduced + 2 H+ → DATP + 2 Flavodoxin semi oxidized + H2O  (cytosol)
   Genes: NODE_1091_length_3249_cov_2_058860 or (NODE_1091_length_3249_cov_2_058860 and NODE_2607_length_1891_cov_2_341503)

56. Ribonucleoside triphosphate reductase  GTP, EC 1.17.4.2
   GTP + Reduced thioredoxin → DGTP + H2O + Oxidized thioredoxin  (cytosol)
   Genes: NODE_1091_length_3249_cov_2_058860

57. Ribonucleoside-triphosphate reductase (GTP) (flavodoxin)
   GTP + Flavodoxin (reduced) - obsolete → DGTP + H2O + Flavodoxin (oxidized) - obsolete  (cytosol)
   Genes: NODE_1091_length_3249_cov_2_058860 or (NODE_1091_length_3249_cov_2_058860 and NODE_2607_length_1891_cov_2_341503)

58. Ribonucleoside-triphosphate reductase (GTP) (flavodoxin)
   2 Flavodoxin reduced + GTP + 2 H+ → DGTP + 2 Flavodoxin semi oxidized + H2O  (cytosol)
   Genes: NODE_1091_length_3249_cov_2_058860 or (NODE_1091_length_3249_cov_2_058860 and NODE_2607_length_1891_cov_2_341503)

59. Ribonucleoside triphosphate reductase  CTP, EC 1.17.4.2
   CTP + Reduced thioredoxin → DCTP + H2O + Oxidized thioredoxin  (cytosol)
   Genes: NODE_1091_length_3249_cov_2_058860

60. Ribonucleoside-triphosphate reductase (CTP) (flavodoxin)
   CTP + Flavodoxin (reduced) - obsolete → DCTP + H2O + Flavodoxin (oxidized) - obsolete  (cytosol)
   Genes: NODE_1091_length_3249_cov_2_058860 or (NODE_1091_length_3249_cov_2_058860 and NODE_2607_length_1891_cov_2_341503)

61. Ribonucleoside-triphosphate reductase (CTP) (flavodoxin)
   CTP + 2 Flavodoxin reduced + 2 H+ → DCTP + 2 Flavodoxin semi oxidized + H2O  (cytosol)
   Genes: NODE_1091_length_3249_cov_2_058860 or (NODE_1091_length_3249_cov_2_058860 and NODE_2607_length_1891_cov_2_341503)

62. UMP kinase, EC 2.7.4.4
   ATP + UMP ⇌ ADP + UDP  (cytosol)
   Genes: NODE_3050_length_1732_cov_1_944544

63. Xanthine phosphoribosyltransferase, EC 2.4.2.8
   5-Phospho-alpha-D-ribose 1-diphosphate + Xanthine → Diphosphate + Xanthosine 5'-phosphate  (cytosol)
   Genes: NODE_7446_length_1064_cov_2_465808

Genes: NODE_2428_length_1971_cov_2_014614, NODE_3050_length_1732_cov_1_944544, NODE_7696_length_1047_cov_1_799395, NODE_4597_length_1371_cov_1_929331, NODE_1977_length_2247_cov_1_809307, NODE_2936_length_1769_cov_2_476079, NODE_320_length_6840_cov_2_490052, NODE_4655_length_1362_cov_1_990054, NODE_996_length_3435_cov_2_142604, NODE_6596_length_1131_cov_1_846654, NODE_1764_length_2410_cov_2_018684, NODE_2435_length_1968_cov_2_115525, NODE_6674_length_1125_cov_1_982243, NODE_1091_length_3249_cov_2_058860, NODE_2607_length_1891_cov_2_341503, NODE_7446_length_1064_cov_2_465808

Subsystem: Nucleotide Salvage Pathway